One subsystem of Model Exported from COBRA Toolbox (emilpaulitz/PCM), a genome-scale metabolic model of an organism or community that the file does not name: 1231 reactions and 67 genes (part 22 of 46).

- 2 H2O, water [chloroplast] + 4 H+, proton [chloroplast] + 4 Photon [chloroplast] + 2 Plastoquinone-9 [chloroplast] + 0.0101535 prot_G00236 [chloroplast] + 0.00851752 prot_G00247 [chloroplast] + 0.0043989 prot_G00294 [chloroplast] + 0.00585607 prot_G00357 [chloroplast] + 0.00411388 prot_G00602 [chloroplast] + 0.00354605 prot_G00645 [chloroplast] + 0.00334461 prot_G00899 [chloroplast] + 0.00747528 prot_G01087 [chloroplast] + 0.0106338 prot_G01424 [chloroplast] + 0.0033811 prot_G01591 [chloroplast] + 0.0170967 prot_G01637 [chloroplast] + 0.0118793 prot_G01704 [chloroplast] + 0.0266649 prot_G01722 [chloroplast] + 0.0144323 prot_P56761 [chloroplast] + 0.00342562 prot_P56779 [chloroplast] + 0.00150243 prot_P56781 [chloroplast] + 0.0025454 prot_P56782 [chloroplast] + 0.00239724 prot_P56790 [chloroplast] + 0.00163125 prot_P60129 [chloroplast] + 0.00139477 prot_P61839 [chloroplast] + 0.00161446 prot_P62095 [chloroplast] + 0.00152104 prot_P62100 [chloroplast] + 0.00138054 prot_P62109 [chloroplast] + 0.00172321 prot_P62113 [chloroplast] -> O2, oxygen [chloroplast] + 4 H+, proton [thylakoidLumen] + 2 Plastoquinol-9 [chloroplast]. photosystem II (EC 1.10.3.9), encoded by ATSah_0_CG10040 and ATSah_0_CG10620 and ATSah_0_CG10980 and ATSah_0_CG10990 and ATSah_0_1G15510 and ATSah_0_1G42560 and ATSah_0_1G60130 and ATSah_0_1G70900 and ATSah_0_2G15380 and ATSah_0_2G30860 and ATSah_0_3G30240 and ATSah_0_4G14820 and ATSah_0_5G64760 and AtCg00070 and AtCg00080 and AtCg00220 and AtCg00270 and AtCg00300 and AtCg00550 and AtCg00560 and AtCg00570 and AtCg00580 and AtCg00690 and AtCg00700.
- 2 H2O, water [chloroplast] + 4 H+, proton [chloroplast] + 4 Photon [chloroplast] + 2 Plastoquinone-9 [chloroplast] + 0.0101535 prot_G00236 [chloroplast] + 0.00851752 prot_G00247 [chloroplast] + 0.0043989 prot_G00294 [chloroplast] + 0.00585607 prot_G00357 [chloroplast] + 0.00411388 prot_G00602 [chloroplast] + 0.00354605 prot_G00645 [chloroplast] + 0.00334461 prot_G00899 [chloroplast] + 0.00747528 prot_G01087 [chloroplast] + 0.0106338 prot_G01424 [chloroplast] + 0.0266649 prot_G01579 [chloroplast] + 0.0170967 prot_G01606 [chloroplast] + 0.0118793 prot_G01662 [chloroplast] + 0.0033811 prot_G01701 [chloroplast] + 0.0144323 prot_P56761 [chloroplast] + 0.00342562 prot_P56779 [chloroplast] + 0.00150243 prot_P56781 [chloroplast] + 0.0025454 prot_P56782 [chloroplast] + 0.00239724 prot_P56790 [chloroplast] + 0.00163125 prot_P60129 [chloroplast] + 0.00139477 prot_P61839 [chloroplast] + 0.00161446 prot_P62095 [chloroplast] + 0.00152104 prot_P62100 [chloroplast] + 0.00138054 prot_P62109 [chloroplast] + 0.00172321 prot_P62113 [chloroplast] -> O2, oxygen [chloroplast] + 4 H+, proton [thylakoidLumen] + 2 Plastoquinol-9 [chloroplast]. photosystem II (EC 1.10.3.9), encoded by ATSah_0_CG10150 and ATSah_0_CG10480 and ATSah_0_CG10890 and ATSah_0_CG11090 and ATSah_0_1G15510 and ATSah_0_1G42560 and ATSah_0_1G60130 and ATSah_0_1G70900 and ATSah_0_2G15380 and ATSah_0_2G30860 and ATSah_0_3G30240 and ATSah_0_4G14820 and ATSah_0_5G64760 and AtCg00070 and AtCg00080 and AtCg00220 and AtCg00270 and AtCg00300 and AtCg00550 and AtCg00560 and AtCg00570 and AtCg00580 and AtCg00690 and AtCg00700.
- 2 H2O, water [chloroplast] + 4 H+, proton [chloroplast] + 4 Photon [chloroplast] + 2 Plastoquinone-9 [chloroplast] + 0.0101535 prot_G00236 [chloroplast] + 0.00851752 prot_G00247 [chloroplast] + 0.0043989 prot_G00294 [chloroplast] + 0.00585607 prot_G00357 [chloroplast] + 0.00411388 prot_G00602 [chloroplast] + 0.00354605 prot_G00645 [chloroplast] + 0.00334461 prot_G00899 [chloroplast] + 0.00747528 prot_G01087 [chloroplast] + 0.0106338 prot_G01424 [chloroplast] + 0.0266649 prot_G01579 [chloroplast] + 0.0118793 prot_G01662 [chloroplast] + 0.0033811 prot_G01673 [chloroplast] + 0.0170967 prot_G01712 [chloroplast] + 0.0144323 prot_P56761 [chloroplast] + 0.00342562 prot_P56779 [chloroplast] + 0.00150243 prot_P56781 [chloroplast] + 0.0025454 prot_P56782 [chloroplast] + 0.00239724 prot_P56790 [chloroplast] + 0.00163125 prot_P60129 [chloroplast] + 0.00139477 prot_P61839 [chloroplast] + 0.00161446 prot_P62095 [chloroplast] + 0.00152104 prot_P62100 [chloroplast] + 0.00138054 prot_P62109 [chloroplast] + 0.00172321 prot_P62113 [chloroplast] -> O2, oxygen [chloroplast] + 4 H+, proton [thylakoidLumen] + 2 Plastoquinol-9 [chloroplast]. photosystem II (EC 1.10.3.9), encoded by ATSah_0_CG10150 and ATSah_0_CG10480 and ATSah_0_CG10880 and ATSah_0_CG11100 and ATSah_0_1G15510 and ATSah_0_1G42560 and ATSah_0_1G60130 and ATSah_0_1G70900 and ATSah_0_2G15380 and ATSah_0_2G30860 and ATSah_0_3G30240 and ATSah_0_4G14820 and ATSah_0_5G64760 and AtCg00070 and AtCg00080 and AtCg00220 and AtCg00270 and AtCg00300 and AtCg00550 and AtCg00560 and AtCg00570 and AtCg00580 and AtCg00690 and AtCg00700.
- 2 H2O, water [chloroplast] + 4 H+, proton [chloroplast] + 4 Photon [chloroplast] + 2 Plastoquinone-9 [chloroplast] + 0.0101535 prot_G00236 [chloroplast] + 0.00851752 prot_G00247 [chloroplast] + 0.0043989 prot_G00294 [chloroplast] + 0.00585607 prot_G00357 [chloroplast] + 0.00411388 prot_G00602 [chloroplast] + 0.00354605 prot_G00645 [chloroplast] + 0.00334461 prot_G00899 [chloroplast] + 0.00747528 prot_G01087 [chloroplast] + 0.0106338 prot_G01424 [chloroplast] + 0.0266649 prot_G01579 [chloroplast] + 0.0033811 prot_G01591 [chloroplast] + 0.0170967 prot_G01637 [chloroplast] + 0.0118793 prot_G01662 [chloroplast] + 0.0144323 prot_P56761 [chloroplast] + 0.00342562 prot_P56779 [chloroplast] + 0.00150243 prot_P56781 [chloroplast] + 0.0025454 prot_P56782 [chloroplast] + 0.00239724 prot_P56790 [chloroplast] + 0.00163125 prot_P60129 [chloroplast] + 0.00139477 prot_P61839 [chloroplast] + 0.00161446 prot_P62095 [chloroplast] + 0.00152104 prot_P62100 [chloroplast] + 0.00138054 prot_P62109 [chloroplast] + 0.00172321 prot_P62113 [chloroplast] -> O2, oxygen [chloroplast] + 4 H+, proton [thylakoidLumen] + 2 Plastoquinol-9 [chloroplast]. photosystem II (EC 1.10.3.9), encoded by ATSah_0_CG10150 and ATSah_0_CG10480 and ATSah_0_CG10980 and ATSah_0_CG10990 and ATSah_0_1G15510 and ATSah_0_1G42560 and ATSah_0_1G60130 and ATSah_0_1G70900 and ATSah_0_2G15380 and ATSah_0_2G30860 and ATSah_0_3G30240 and ATSah_0_4G14820 and ATSah_0_5G64760 and AtCg00070 and AtCg00080 and AtCg00220 and AtCg00270 and AtCg00300 and AtCg00550 and AtCg00560 and AtCg00570 and AtCg00580 and AtCg00690 and AtCg00700.
- 2 H2O, water [chloroplast] + 4 H+, proton [chloroplast] + 4 Photon [chloroplast] + 2 Plastoquinone-9 [chloroplast] + 0.0101535 prot_G00236 [chloroplast] + 0.00851752 prot_G00247 [chloroplast] + 0.0043989 prot_G00294 [chloroplast] + 0.00585607 prot_G00357 [chloroplast] + 0.00411388 prot_G00602 [chloroplast] + 0.00354605 prot_G00645 [chloroplast] + 0.00334461 prot_G00899 [chloroplast] + 0.00747528 prot_G01087 [chloroplast] + 0.0106338 prot_G01424 [chloroplast] + 0.0266649 prot_G01579 [chloroplast] + 0.0033811 prot_G01591 [chloroplast] + 0.0170967 prot_G01606 [chloroplast] + 0.0118793 prot_G01704 [chloroplast] + 0.0144323 prot_P56761 [chloroplast] + 0.00342562 prot_P56779 [chloroplast] + 0.00150243 prot_P56781 [chloroplast] + 0.0025454 prot_P56782 [chloroplast] + 0.00239724 prot_P56790 [chloroplast] + 0.00163125 prot_P60129 [chloroplast] + 0.00139477 prot_P61839 [chloroplast] + 0.00161446 prot_P62095 [chloroplast] + 0.00152104 prot_P62100 [chloroplast] + 0.00138054 prot_P62109 [chloroplast] + 0.00172321 prot_P62113 [chloroplast] -> O2, oxygen [chloroplast] + 4 H+, proton [thylakoidLumen] + 2 Plastoquinol-9 [chloroplast]. photosystem II (EC 1.10.3.9), encoded by ATSah_0_CG10040 and ATSah_0_CG10480 and ATSah_0_CG10990 and ATSah_0_CG11090 and ATSah_0_1G15510 and ATSah_0_1G42560 and ATSah_0_1G60130 and ATSah_0_1G70900 and ATSah_0_2G15380 and ATSah_0_2G30860 and ATSah_0_3G30240 and ATSah_0_4G14820 and ATSah_0_5G64760 and AtCg00070 and AtCg00080 and AtCg00220 and AtCg00270 and AtCg00300 and AtCg00550 and AtCg00560 and AtCg00570 and AtCg00580 and AtCg00690 and AtCg00700.
- 2 H2O, water [chloroplast] + 4 H+, proton [chloroplast] + 4 Photon [chloroplast] + 2 Plastoquinone-9 [chloroplast] + 0.0101535 prot_G00236 [chloroplast] + 0.00851752 prot_G00247 [chloroplast] + 0.0043989 prot_G00294 [chloroplast] + 0.00585607 prot_G00357 [chloroplast] + 0.00411388 prot_G00602 [chloroplast] + 0.00354605 prot_G00645 [chloroplast] + 0.00334461 prot_G00899 [chloroplast] + 0.00747528 prot_G01087 [chloroplast] + 0.0106338 prot_G01424 [chloroplast] + 0.0266649 prot_G01579 [chloroplast] + 0.0170967 prot_G01637 [chloroplast] + 0.0033811 prot_G01673 [chloroplast] + 0.0118793 prot_G01704 [chloroplast] + 0.0144323 prot_P56761 [chloroplast] + 0.00342562 prot_P56779 [chloroplast] + 0.00150243 prot_P56781 [chloroplast] + 0.0025454 prot_P56782 [chloroplast] + 0.00239724 prot_P56790 [chloroplast] + 0.00163125 prot_P60129 [chloroplast] + 0.00139477 prot_P61839 [chloroplast] + 0.00161446 prot_P62095 [chloroplast] + 0.00152104 prot_P62100 [chloroplast] + 0.00138054 prot_P62109 [chloroplast] + 0.00172321 prot_P62113 [chloroplast] -> O2, oxygen [chloroplast] + 4 H+, proton [thylakoidLumen] + 2 Plastoquinol-9 [chloroplast]. photosystem II (EC 1.10.3.9), encoded by ATSah_0_CG10040 and ATSah_0_CG10480 and ATSah_0_CG10980 and ATSah_0_CG11100 and ATSah_0_1G15510 and ATSah_0_1G42560 and ATSah_0_1G60130 and ATSah_0_1G70900 and ATSah_0_2G15380 and ATSah_0_2G30860 and ATSah_0_3G30240 and ATSah_0_4G14820 and ATSah_0_5G64760 and AtCg00070 and AtCg00080 and AtCg00220 and AtCg00270 and AtCg00300 and AtCg00550 and AtCg00560 and AtCg00570 and AtCg00580 and AtCg00690 and AtCg00700.
- 2 H2O, water [chloroplast] + 4 H+, proton [chloroplast] + 4 Photon [chloroplast] + 2 Plastoquinone-9 [chloroplast] + 0.0101535 prot_G00236 [chloroplast] + 0.00851752 prot_G00247 [chloroplast] + 0.0043989 prot_G00294 [chloroplast] + 0.00585607 prot_G00357 [chloroplast] + 0.00411388 prot_G00602 [chloroplast] + 0.00354605 prot_G00645 [chloroplast] + 0.00334461 prot_G00899 [chloroplast] + 0.00747528 prot_G01087 [chloroplast] + 0.0106338 prot_G01424 [chloroplast] + 0.0266649 prot_G01579 [chloroplast] + 0.0115563 prot_G01681 [chloroplast] + 0.0033811 prot_G01701 [chloroplast] + 0.0170967 prot_G01712 [chloroplast] + 0.0144323 prot_P56761 [chloroplast] + 0.00342562 prot_P56779 [chloroplast] + 0.00150243 prot_P56781 [chloroplast] + 0.0025454 prot_P56782 [chloroplast] + 0.00239724 prot_P56790 [chloroplast] + 0.00163125 prot_P60129 [chloroplast] + 0.00139477 prot_P61839 [chloroplast] + 0.00161446 prot_P62095 [chloroplast] + 0.00152104 prot_P62100 [chloroplast] + 0.00138054 prot_P62109 [chloroplast] + 0.00172321 prot_P62113 [chloroplast] -> O2, oxygen [chloroplast] + 4 H+, proton [thylakoidLumen] + 2 Plastoquinol-9 [chloroplast]. photosystem II (EC 1.10.3.9), encoded by ATSah_0_CG10340 and ATSah_0_CG10480 and ATSah_0_CG10880 and ATSah_0_CG10890 and ATSah_0_1G15510 and ATSah_0_1G42560 and ATSah_0_1G60130 and ATSah_0_1G70900 and ATSah_0_2G15380 and ATSah_0_2G30860 and ATSah_0_3G30240 and ATSah_0_4G14820 and ATSah_0_5G64760 and AtCg00070 and AtCg00080 and AtCg00220 and AtCg00270 and AtCg00300 and AtCg00550 and AtCg00560 and AtCg00570 and AtCg00580 and AtCg00690 and AtCg00700.
- 2 H2O, water [chloroplast] + 4 H+, proton [chloroplast] + 4 Photon [chloroplast] + 2 Plastoquinone-9 [chloroplast] + 0.0101535 prot_G00236 [chloroplast] + 0.00851752 prot_G00247 [chloroplast] + 0.0043989 prot_G00294 [chloroplast] + 0.00585607 prot_G00357 [chloroplast] + 0.00411388 prot_G00602 [chloroplast] + 0.00354605 prot_G00645 [chloroplast] + 0.00334461 prot_G00899 [chloroplast] + 0.00721216 prot_G00996 [chloroplast] + 0.0106338 prot_G01424 [chloroplast] + 0.0170967 prot_G01637 [chloroplast] + 0.0033811 prot_G01673 [chloroplast] + 0.0118793 prot_G01719 [chloroplast] + 0.0266649 prot_G01737 [chloroplast] + 0.0144323 prot_P56761 [chloroplast] + 0.00342562 prot_P56779 [chloroplast] + 0.00150243 prot_P56781 [chloroplast] + 0.0025454 prot_P56782 [chloroplast] + 0.00239724 prot_P56790 [chloroplast] + 0.00163125 prot_P60129 [chloroplast] + 0.00139477 prot_P61839 [chloroplast] + 0.00161446 prot_P62095 [chloroplast] + 0.00152104 prot_P62100 [chloroplast] + 0.00138054 prot_P62109 [chloroplast] + 0.00172321 prot_P62113 [chloroplast] -> O2, oxygen [chloroplast] + 4 H+, proton [thylakoidLumen] + 2 Plastoquinol-9 [chloroplast]. photosystem II (EC 1.10.3.9), encoded by ATSah_0_CG10660 and ATSah_0_CG10980 and ATSah_0_CG11100 and ATSah_0_CG11620 and ATSah_0_1G15510 and ATSah_0_1G42560 and ATSah_0_1G60130 and ATSah_0_1G70900 and ATSah_0_2G15380 and ATSah_0_2G30860 and ATSah_0_3G30240 and ATSah_0_4G29200 and ATSah_0_5G64760 and AtCg00070 and AtCg00080 and AtCg00220 and AtCg00270 and AtCg00300 and AtCg00550 and AtCg00560 and AtCg00570 and AtCg00580 and AtCg00690 and AtCg00700.
- 2 H2O, water [chloroplast] + 4 H+, proton [chloroplast] + 4 Photon [chloroplast] + 2 Plastoquinone-9 [chloroplast] + 0.0101535 prot_G00236 [chloroplast] + 0.00851752 prot_G00247 [chloroplast] + 0.0043989 prot_G00294 [chloroplast] + 0.00585607 prot_G00357 [chloroplast] + 0.00411388 prot_G00602 [chloroplast] + 0.00354605 prot_G00645 [chloroplast] + 0.00334461 prot_G00899 [chloroplast] + 0.00721216 prot_G00996 [chloroplast] + 0.0106338 prot_G01424 [chloroplast] + 0.0033811 prot_G01591 [chloroplast] + 0.0170967 prot_G01637 [chloroplast] + 0.0118793 prot_G01693 [chloroplast] + 0.0266649 prot_G01737 [chloroplast] + 0.0144323 prot_P56761 [chloroplast] + 0.00342562 prot_P56779 [chloroplast] + 0.00150243 prot_P56781 [chloroplast] + 0.0025454 prot_P56782 [chloroplast] + 0.00239724 prot_P56790 [chloroplast] + 0.00163125 prot_P60129 [chloroplast] + 0.00139477 prot_P61839 [chloroplast] + 0.00161446 prot_P62095 [chloroplast] + 0.00152104 prot_P62100 [chloroplast] + 0.00138054 prot_P62109 [chloroplast] + 0.00172321 prot_P62113 [chloroplast] -> O2, oxygen [chloroplast] + 4 H+, proton [thylakoidLumen] + 2 Plastoquinol-9 [chloroplast]. photosystem II (EC 1.10.3.9), encoded by ATSah_0_CG10660 and ATSah_0_CG10980 and ATSah_0_CG10990 and ATSah_0_CG11420 and ATSah_0_1G15510 and ATSah_0_1G42560 and ATSah_0_1G60130 and ATSah_0_1G70900 and ATSah_0_2G15380 and ATSah_0_2G30860 and ATSah_0_3G30240 and ATSah_0_4G29200 and ATSah_0_5G64760 and AtCg00070 and AtCg00080 and AtCg00220 and AtCg00270 and AtCg00300 and AtCg00550 and AtCg00560 and AtCg00570 and AtCg00580 and AtCg00690 and AtCg00700.
- 2 H2O, water [chloroplast] + 4 H+, proton [chloroplast] + 4 Photon [chloroplast] + 2 Plastoquinone-9 [chloroplast] + 0.0101535 prot_G00236 [chloroplast] + 0.00851752 prot_G00247 [chloroplast] + 0.0043989 prot_G00294 [chloroplast] + 0.00585607 prot_G00357 [chloroplast] + 0.00411388 prot_G00602 [chloroplast] + 0.00354605 prot_G00645 [chloroplast] + 0.00334461 prot_G00899 [chloroplast] + 0.00747528 prot_G01087 [chloroplast] + 0.0106338 prot_G01424 [chloroplast] + 0.0118793 prot_G01662 [chloroplast] + 0.0033811 prot_G01701 [chloroplast] + 0.0170967 prot_G01712 [chloroplast] + 0.0266649 prot_G01737 [chloroplast] + 0.0144323 prot_P56761 [chloroplast] + 0.00342562 prot_P56779 [chloroplast] + 0.00150243 prot_P56781 [chloroplast] + 0.0025454 prot_P56782 [chloroplast] + 0.00239724 prot_P56790 [chloroplast] + 0.00163125 prot_P60129 [chloroplast] + 0.00139477 prot_P61839 [chloroplast] + 0.00161446 prot_P62095 [chloroplast] + 0.00152104 prot_P62100 [chloroplast] + 0.00138054 prot_P62109 [chloroplast] + 0.00172321 prot_P62113 [chloroplast] -> O2, oxygen [chloroplast] + 4 H+, proton [thylakoidLumen] + 2 Plastoquinol-9 [chloroplast]. photosystem II (EC 1.10.3.9), encoded by ATSah_0_CG10150 and ATSah_0_CG10660 and ATSah_0_CG10880 and ATSah_0_CG10890 and ATSah_0_1G15510 and ATSah_0_1G42560 and ATSah_0_1G60130 and ATSah_0_1G70900 and ATSah_0_2G15380 and ATSah_0_2G30860 and ATSah_0_3G30240 and ATSah_0_4G14820 and ATSah_0_5G64760 and AtCg00070 and AtCg00080 and AtCg00220 and AtCg00270 and AtCg00300 and AtCg00550 and AtCg00560 and AtCg00570 and AtCg00580 and AtCg00690 and AtCg00700.
- 2 H2O, water [chloroplast] + 4 H+, proton [chloroplast] + 4 Photon [chloroplast] + 2 Plastoquinone-9 [chloroplast] + 0.0101535 prot_G00236 [chloroplast] + 0.00851752 prot_G00247 [chloroplast] + 0.0043989 prot_G00294 [chloroplast] + 0.00585607 prot_G00357 [chloroplast] + 0.00411388 prot_G00602 [chloroplast] + 0.00354605 prot_G00645 [chloroplast] + 0.00334461 prot_G00899 [chloroplast] + 0.00747528 prot_G01087 [chloroplast] + 0.0106338 prot_G01424 [chloroplast] + 0.0266649 prot_G01623 [chloroplast] + 0.0170967 prot_G01637 [chloroplast] + 0.0118793 prot_G01662 [chloroplast] + 0.0033811 prot_G01701 [chloroplast] + 0.0144323 prot_P56761 [chloroplast] + 0.00342562 prot_P56779 [chloroplast] + 0.00150243 prot_P56781 [chloroplast] + 0.0025454 prot_P56782 [chloroplast] + 0.00239724 prot_P56790 [chloroplast] + 0.00163125 prot_P60129 [chloroplast] + 0.00139477 prot_P61839 [chloroplast] + 0.00161446 prot_P62095 [chloroplast] + 0.00152104 prot_P62100 [chloroplast] + 0.00138054 prot_P62109 [chloroplast] + 0.00172321 prot_P62113 [chloroplast] -> O2, oxygen [chloroplast] + 4 H+, proton [thylakoidLumen] + 2 Plastoquinol-9 [chloroplast]. photosystem II (EC 1.10.3.9), encoded by ATSah_0_CG10150 and ATSah_0_CG10560 and ATSah_0_CG10890 and ATSah_0_CG10980 and ATSah_0_1G15510 and ATSah_0_1G42560 and ATSah_0_1G60130 and ATSah_0_1G70900 and ATSah_0_2G15380 and ATSah_0_2G30860 and ATSah_0_3G30240 and ATSah_0_4G14820 and ATSah_0_5G64760 and AtCg00070 and AtCg00080 and AtCg00220 and AtCg00270 and AtCg00300 and AtCg00550 and AtCg00560 and AtCg00570 and AtCg00580 and AtCg00690 and AtCg00700.
- 2 H2O, water [chloroplast] + 4 H+, proton [chloroplast] + 4 Photon [chloroplast] + 2 Plastoquinone-9 [chloroplast] + 0.0101535 prot_G00236 [chloroplast] + 0.00851752 prot_G00247 [chloroplast] + 0.0043989 prot_G00294 [chloroplast] + 0.00585607 prot_G00357 [chloroplast] + 0.00411388 prot_G00602 [chloroplast] + 0.00354605 prot_G00645 [chloroplast] + 0.00334461 prot_G00899 [chloroplast] + 0.00747528 prot_G01087 [chloroplast] + 0.0106338 prot_G01424 [chloroplast] + 0.0033811 prot_G01591 [chloroplast] + 0.0266649 prot_G01623 [chloroplast] + 0.0118793 prot_G01662 [chloroplast] + 0.0170967 prot_G01712 [chloroplast] + 0.0144323 prot_P56761 [chloroplast] + 0.00342562 prot_P56779 [chloroplast] + 0.00150243 prot_P56781 [chloroplast] + 0.0025454 prot_P56782 [chloroplast] + 0.00239724 prot_P56790 [chloroplast] + 0.00163125 prot_P60129 [chloroplast] + 0.00139477 prot_P61839 [chloroplast] + 0.00161446 prot_P62095 [chloroplast] + 0.00152104 prot_P62100 [chloroplast] + 0.00138054 prot_P62109 [chloroplast] + 0.00172321 prot_P62113 [chloroplast] -> O2, oxygen [chloroplast] + 4 H+, proton [thylakoidLumen] + 2 Plastoquinol-9 [chloroplast]. photosystem II (EC 1.10.3.9), encoded by ATSah_0_CG10150 and ATSah_0_CG10560 and ATSah_0_CG10880 and ATSah_0_CG10990 and ATSah_0_1G15510 and ATSah_0_1G42560 and ATSah_0_1G60130 and ATSah_0_1G70900 and ATSah_0_2G15380 and ATSah_0_2G30860 and ATSah_0_3G30240 and ATSah_0_4G14820 and ATSah_0_5G64760 and AtCg00070 and AtCg00080 and AtCg00220 and AtCg00270 and AtCg00300 and AtCg00550 and AtCg00560 and AtCg00570 and AtCg00580 and AtCg00690 and AtCg00700.
- 2 H2O, water [chloroplast] + 4 H+, proton [chloroplast] + 4 Photon [chloroplast] + 2 Plastoquinone-9 [chloroplast] + 0.0101535 prot_G00236 [chloroplast] + 0.00851752 prot_G00247 [chloroplast] + 0.0043989 prot_G00294 [chloroplast] + 0.00585607 prot_G00357 [chloroplast] + 0.00411388 prot_G00602 [chloroplast] + 0.00354605 prot_G00645 [chloroplast] + 0.00334461 prot_G00899 [chloroplast] + 0.00747528 prot_G01087 [chloroplast] + 0.0106338 prot_G01424 [chloroplast] + 0.0170967 prot_G01606 [chloroplast] + 0.0266649 prot_G01623 [chloroplast] + 0.0033811 prot_G01701 [chloroplast] + 0.0118793 prot_G01704 [chloroplast] + 0.0144323 prot_P56761 [chloroplast] + 0.00342562 prot_P56779 [chloroplast] + 0.00150243 prot_P56781 [chloroplast] + 0.0025454 prot_P56782 [chloroplast] + 0.00239724 prot_P56790 [chloroplast] + 0.00163125 prot_P60129 [chloroplast] + 0.00139477 prot_P61839 [chloroplast] + 0.00161446 prot_P62095 [chloroplast] + 0.00152104 prot_P62100 [chloroplast] + 0.00138054 prot_P62109 [chloroplast] + 0.00172321 prot_P62113 [chloroplast] -> O2, oxygen [chloroplast] + 4 H+, proton [thylakoidLumen] + 2 Plastoquinol-9 [chloroplast]. photosystem II (EC 1.10.3.9), encoded by ATSah_0_CG10040 and ATSah_0_CG10560 and ATSah_0_CG10890 and ATSah_0_CG11090 and ATSah_0_1G15510 and ATSah_0_1G42560 and ATSah_0_1G60130 and ATSah_0_1G70900 and ATSah_0_2G15380 and ATSah_0_2G30860 and ATSah_0_3G30240 and ATSah_0_4G14820 and ATSah_0_5G64760 and AtCg00070 and AtCg00080 and AtCg00220 and AtCg00270 and AtCg00300 and AtCg00550 and AtCg00560 and AtCg00570 and AtCg00580 and AtCg00690 and AtCg00700.
- 2 H2O, water [chloroplast] + 4 H+, proton [chloroplast] + 4 Photon [chloroplast] + 2 Plastoquinone-9 [chloroplast] + 0.0101535 prot_G00236 [chloroplast] + 0.00851752 prot_G00247 [chloroplast] + 0.0043989 prot_G00294 [chloroplast] + 0.00585607 prot_G00357 [chloroplast] + 0.00411388 prot_G00602 [chloroplast] + 0.00354605 prot_G00645 [chloroplast] + 0.00334461 prot_G00899 [chloroplast] + 0.00747528 prot_G01087 [chloroplast] + 0.0106338 prot_G01424 [chloroplast] + 0.0266649 prot_G01623 [chloroplast] + 0.0033811 prot_G01673 [chloroplast] + 0.0118793 prot_G01704 [chloroplast] + 0.0170967 prot_G01712 [chloroplast] + 0.0144323 prot_P56761 [chloroplast] + 0.00342562 prot_P56779 [chloroplast] + 0.00150243 prot_P56781 [chloroplast] + 0.0025454 prot_P56782 [chloroplast] + 0.00239724 prot_P56790 [chloroplast] + 0.00163125 prot_P60129 [chloroplast] + 0.00139477 prot_P61839 [chloroplast] + 0.00161446 prot_P62095 [chloroplast] + 0.00152104 prot_P62100 [chloroplast] + 0.00138054 prot_P62109 [chloroplast] + 0.00172321 prot_P62113 [chloroplast] -> O2, oxygen [chloroplast] + 4 H+, proton [thylakoidLumen] + 2 Plastoquinol-9 [chloroplast]. photosystem II (EC 1.10.3.9), encoded by ATSah_0_CG10040 and ATSah_0_CG10560 and ATSah_0_CG10880 and ATSah_0_CG11100 and ATSah_0_1G15510 and ATSah_0_1G42560 and ATSah_0_1G60130 and ATSah_0_1G70900 and ATSah_0_2G15380 and ATSah_0_2G30860 and ATSah_0_3G30240 and ATSah_0_4G14820 and ATSah_0_5G64760 and AtCg00070 and AtCg00080 and AtCg00220 and AtCg00270 and AtCg00300 and AtCg00550 and AtCg00560 and AtCg00570 and AtCg00580 and AtCg00690 and AtCg00700.
- 2 H2O, water [chloroplast] + 4 H+, proton [chloroplast] + 4 Photon [chloroplast] + 2 Plastoquinone-9 [chloroplast] + 0.0101535 prot_G00236 [chloroplast] + 0.00851752 prot_G00247 [chloroplast] + 0.0043989 prot_G00294 [chloroplast] + 0.00585607 prot_G00357 [chloroplast] + 0.00411388 prot_G00602 [chloroplast] + 0.00354605 prot_G00645 [chloroplast] + 0.00334461 prot_G00899 [chloroplast] + 0.00747528 prot_G01087 [chloroplast] + 0.0106338 prot_G01424 [chloroplast] + 0.0170967 prot_G01637 [chloroplast] + 0.0033811 prot_G01701 [chloroplast] + 0.0118793 prot_G01704 [chloroplast] + 0.0266649 prot_G01737 [chloroplast] + 0.0144323 prot_P56761 [chloroplast] + 0.00342562 prot_P56779 [chloroplast] + 0.00150243 prot_P56781 [chloroplast] + 0.0025454 prot_P56782 [chloroplast] + 0.00239724 prot_P56790 [chloroplast] + 0.00163125 prot_P60129 [chloroplast] + 0.00139477 prot_P61839 [chloroplast] + 0.00161446 prot_P62095 [chloroplast] + 0.00152104 prot_P62100 [chloroplast] + 0.00138054 prot_P62109 [chloroplast] + 0.00172321 prot_P62113 [chloroplast] -> O2, oxygen [chloroplast] + 4 H+, proton [thylakoidLumen] + 2 Plastoquinol-9 [chloroplast]. photosystem II (EC 1.10.3.9), encoded by ATSah_0_CG10040 and ATSah_0_CG10660 and ATSah_0_CG10890 and ATSah_0_CG10980 and ATSah_0_1G15510 and ATSah_0_1G42560 and ATSah_0_1G60130 and ATSah_0_1G70900 and ATSah_0_2G15380 and ATSah_0_2G30860 and ATSah_0_3G30240 and ATSah_0_4G14820 and ATSah_0_5G64760 and AtCg00070 and AtCg00080 and AtCg00220 and AtCg00270 and AtCg00300 and AtCg00550 and AtCg00560 and AtCg00570 and AtCg00580 and AtCg00690 and AtCg00700.
- 2 H2O, water [chloroplast] + 4 H+, proton [chloroplast] + 4 Photon [chloroplast] + 2 Plastoquinone-9 [chloroplast] + 0.0101535 prot_G00236 [chloroplast] + 0.00851752 prot_G00247 [chloroplast] + 0.0043989 prot_G00294 [chloroplast] + 0.00585607 prot_G00357 [chloroplast] + 0.00411388 prot_G00602 [chloroplast] + 0.00354605 prot_G00645 [chloroplast] + 0.00334461 prot_G00899 [chloroplast] + 0.00747528 prot_G01087 [chloroplast] + 0.0106338 prot_G01424 [chloroplast] + 0.0033811 prot_G01591 [chloroplast] + 0.0118793 prot_G01704 [chloroplast] + 0.0170967 prot_G01712 [chloroplast] + 0.0266649 prot_G01737 [chloroplast] + 0.0144323 prot_P56761 [chloroplast] + 0.00342562 prot_P56779 [chloroplast] + 0.00150243 prot_P56781 [chloroplast] + 0.0025454 prot_P56782 [chloroplast] + 0.00239724 prot_P56790 [chloroplast] + 0.00163125 prot_P60129 [chloroplast] + 0.00139477 prot_P61839 [chloroplast] + 0.00161446 prot_P62095 [chloroplast] + 0.00152104 prot_P62100 [chloroplast] + 0.00138054 prot_P62109 [chloroplast] + 0.00172321 prot_P62113 [chloroplast] -> O2, oxygen [chloroplast] + 4 H+, proton [thylakoidLumen] + 2 Plastoquinol-9 [chloroplast]. photosystem II (EC 1.10.3.9), encoded by ATSah_0_CG10040 and ATSah_0_CG10660 and ATSah_0_CG10880 and ATSah_0_CG10990 and ATSah_0_1G15510 and ATSah_0_1G42560 and ATSah_0_1G60130 and ATSah_0_1G70900 and ATSah_0_2G15380 and ATSah_0_2G30860 and ATSah_0_3G30240 and ATSah_0_4G14820 and ATSah_0_5G64760 and AtCg00070 and AtCg00080 and AtCg00220 and AtCg00270 and AtCg00300 and AtCg00550 and AtCg00560 and AtCg00570 and AtCg00580 and AtCg00690 and AtCg00700.
- 2 H2O, water [chloroplast] + 4 H+, proton [chloroplast] + 4 Photon [chloroplast] + 2 Plastoquinone-9 [chloroplast] + 0.0101535 prot_G00236 [chloroplast] + 0.00851752 prot_G00247 [chloroplast] + 0.0043989 prot_G00294 [chloroplast] + 0.00585607 prot_G00357 [chloroplast] + 0.00411388 prot_G00602 [chloroplast] + 0.00354605 prot_G00645 [chloroplast] + 0.00334461 prot_G00899 [chloroplast] + 0.00747528 prot_G01087 [chloroplast] + 0.0106338 prot_G01424 [chloroplast] + 0.0033811 prot_G01591 [chloroplast] + 0.0266649 prot_G01623 [chloroplast] + 0.0170967 prot_G01637 [chloroplast] + 0.0118793 prot_G01704 [chloroplast] + 0.0144323 prot_P56761 [chloroplast] + 0.00342562 prot_P56779 [chloroplast] + 0.00150243 prot_P56781 [chloroplast] + 0.0025454 prot_P56782 [chloroplast] + 0.00239724 prot_P56790 [chloroplast] + 0.00163125 prot_P60129 [chloroplast] + 0.00139477 prot_P61839 [chloroplast] + 0.00161446 prot_P62095 [chloroplast] + 0.00152104 prot_P62100 [chloroplast] + 0.00138054 prot_P62109 [chloroplast] + 0.00172321 prot_P62113 [chloroplast] -> O2, oxygen [chloroplast] + 4 H+, proton [thylakoidLumen] + 2 Plastoquinol-9 [chloroplast]. photosystem II (EC 1.10.3.9), encoded by ATSah_0_CG10040 and ATSah_0_CG10560 and ATSah_0_CG10980 and ATSah_0_CG10990 and ATSah_0_1G15510 and ATSah_0_1G42560 and ATSah_0_1G60130 and ATSah_0_1G70900 and ATSah_0_2G15380 and ATSah_0_2G30860 and ATSah_0_3G30240 and ATSah_0_4G14820 and ATSah_0_5G64760 and AtCg00070 and AtCg00080 and AtCg00220 and AtCg00270 and AtCg00300 and AtCg00550 and AtCg00560 and AtCg00570 and AtCg00580 and AtCg00690 and AtCg00700.
- 2 H2O, water [chloroplast] + 4 H+, proton [chloroplast] + 4 Photon [chloroplast] + 2 Plastoquinone-9 [chloroplast] + 0.0101535 prot_G00236 [chloroplast] + 0.00851752 prot_G00247 [chloroplast] + 0.0043989 prot_G00294 [chloroplast] + 0.00585607 prot_G00357 [chloroplast] + 0.00411388 prot_G00602 [chloroplast] + 0.00354605 prot_G00645 [chloroplast] + 0.00334461 prot_G00899 [chloroplast] + 0.00747528 prot_G01087 [chloroplast] + 0.0106338 prot_G01424 [chloroplast] + 0.0170967 prot_G01606 [chloroplast] + 0.0118793 prot_G01662 [chloroplast] + 0.0033811 prot_G01673 [chloroplast] + 0.0266649 prot_G01748 [chloroplast] + 0.0144323 prot_P56761 [chloroplast] + 0.00342562 prot_P56779 [chloroplast] + 0.00150243 prot_P56781 [chloroplast] + 0.0025454 prot_P56782 [chloroplast] + 0.00239724 prot_P56790 [chloroplast] + 0.00163125 prot_P60129 [chloroplast] + 0.00139477 prot_P61839 [chloroplast] + 0.00161446 prot_P62095 [chloroplast] + 0.00152104 prot_P62100 [chloroplast] + 0.00138054 prot_P62109 [chloroplast] + 0.00172321 prot_P62113 [chloroplast] -> O2, oxygen [chloroplast] + 4 H+, proton [thylakoidLumen] + 2 Plastoquinol-9 [chloroplast]. photosystem II (EC 1.10.3.9), encoded by ATSah_0_CG10150 and ATSah_0_CG10210 and ATSah_0_CG11090 and ATSah_0_CG11100 and ATSah_0_1G15510 and ATSah_0_1G42560 and ATSah_0_1G60130 and ATSah_0_1G70900 and ATSah_0_2G15380 and ATSah_0_2G30860 and ATSah_0_3G30240 and ATSah_0_4G14820 and ATSah_0_5G64760 and AtCg00070 and AtCg00080 and AtCg00220 and AtCg00270 and AtCg00300 and AtCg00550 and AtCg00560 and AtCg00570 and AtCg00580 and AtCg00690 and AtCg00700.
- 2 H2O, water [chloroplast] + 4 H+, proton [chloroplast] + 4 Photon [chloroplast] + 2 Plastoquinone-9 [chloroplast] + 0.0101535 prot_G00236 [chloroplast] + 0.00851752 prot_G00247 [chloroplast] + 0.0043989 prot_G00294 [chloroplast] + 0.00585607 prot_G00357 [chloroplast] + 0.00411388 prot_G00602 [chloroplast] + 0.00354605 prot_G00645 [chloroplast] + 0.00334461 prot_G00899 [chloroplast] + 0.00747528 prot_G01087 [chloroplast] + 0.0106338 prot_G01424 [chloroplast] + 0.0118793 prot_G01662 [chloroplast] + 0.0033811 prot_G01701 [chloroplast] + 0.0170967 prot_G01712 [chloroplast] + 0.0266649 prot_G01722 [chloroplast] + 0.0144323 prot_P56761 [chloroplast] + 0.00342562 prot_P56779 [chloroplast] + 0.00150243 prot_P56781 [chloroplast] + 0.0025454 prot_P56782 [chloroplast] + 0.00239724 prot_P56790 [chloroplast] + 0.00163125 prot_P60129 [chloroplast] + 0.00139477 prot_P61839 [chloroplast] + 0.00161446 prot_P62095 [chloroplast] + 0.00152104 prot_P62100 [chloroplast] + 0.00138054 prot_P62109 [chloroplast] + 0.00172321 prot_P62113 [chloroplast] -> O2, oxygen [chloroplast] + 4 H+, proton [thylakoidLumen] + 2 Plastoquinol-9 [chloroplast]. photosystem II (EC 1.10.3.9), encoded by ATSah_0_CG10150 and ATSah_0_CG10620 and ATSah_0_CG10880 and ATSah_0_CG10890 and ATSah_0_1G15510 and ATSah_0_1G42560 and ATSah_0_1G60130 and ATSah_0_1G70900 and ATSah_0_2G15380 and ATSah_0_2G30860 and ATSah_0_3G30240 and ATSah_0_4G14820 and ATSah_0_5G64760 and AtCg00070 and AtCg00080 and AtCg00220 and AtCg00270 and AtCg00300 and AtCg00550 and AtCg00560 and AtCg00570 and AtCg00580 and AtCg00690 and AtCg00700.
- 2 H2O, water [chloroplast] + 4 H+, proton [chloroplast] + 4 Photon [chloroplast] + 2 Plastoquinone-9 [chloroplast] + 0.0101535 prot_G00236 [chloroplast] + 0.00851752 prot_G00247 [chloroplast] + 0.0043989 prot_G00294 [chloroplast] + 0.00585607 prot_G00357 [chloroplast] + 0.00411388 prot_G00602 [chloroplast] + 0.00354605 prot_G00645 [chloroplast] + 0.00334461 prot_G00899 [chloroplast] + 0.00721216 prot_G00996 [chloroplast] + 0.0106338 prot_G01424 [chloroplast] + 0.0033811 prot_G01701 [chloroplast] + 0.0170967 prot_G01712 [chloroplast] + 0.0118793 prot_G01719 [chloroplast] + 0.0266649 prot_G01737 [chloroplast] + 0.0144323 prot_P56761 [chloroplast] + 0.00342562 prot_P56779 [chloroplast] + 0.00150243 prot_P56781 [chloroplast] + 0.0025454 prot_P56782 [chloroplast] + 0.00239724 prot_P56790 [chloroplast] + 0.00163125 prot_P60129 [chloroplast] + 0.00139477 prot_P61839 [chloroplast] + 0.00161446 prot_P62095 [chloroplast] + 0.00152104 prot_P62100 [chloroplast] + 0.00138054 prot_P62109 [chloroplast] + 0.00172321 prot_P62113 [chloroplast] -> O2, oxygen [chloroplast] + 4 H+, proton [thylakoidLumen] + 2 Plastoquinol-9 [chloroplast]. photosystem II (EC 1.10.3.9), encoded by ATSah_0_CG10660 and ATSah_0_CG10880 and ATSah_0_CG10890 and ATSah_0_CG11620 and ATSah_0_1G15510 and ATSah_0_1G42560 and ATSah_0_1G60130 and ATSah_0_1G70900 and ATSah_0_2G15380 and ATSah_0_2G30860 and ATSah_0_3G30240 and ATSah_0_4G29200 and ATSah_0_5G64760 and AtCg00070 and AtCg00080 and AtCg00220 and AtCg00270 and AtCg00300 and AtCg00550 and AtCg00560 and AtCg00570 and AtCg00580 and AtCg00690 and AtCg00700.
- 2 H2O, water [chloroplast] + 4 H+, proton [chloroplast] + 4 Photon [chloroplast] + 2 Plastoquinone-9 [chloroplast] + 0.0101535 prot_G00236 [chloroplast] + 0.00851752 prot_G00247 [chloroplast] + 0.0043989 prot_G00294 [chloroplast] + 0.00585607 prot_G00357 [chloroplast] + 0.00411388 prot_G00602 [chloroplast] + 0.00354605 prot_G00645 [chloroplast] + 0.00334461 prot_G00899 [chloroplast] + 0.00747528 prot_G01087 [chloroplast] + 0.0106338 prot_G01424 [chloroplast] + 0.0170967 prot_G01606 [chloroplast] + 0.0115563 prot_G01681 [chloroplast] + 0.0033811 prot_G01701 [chloroplast] + 0.0266649 prot_G01748 [chloroplast] + 0.0144323 prot_P56761 [chloroplast] + 0.00342562 prot_P56779 [chloroplast] + 0.00150243 prot_P56781 [chloroplast] + 0.0025454 prot_P56782 [chloroplast] + 0.00239724 prot_P56790 [chloroplast] + 0.00163125 prot_P60129 [chloroplast] + 0.00139477 prot_P61839 [chloroplast] + 0.00161446 prot_P62095 [chloroplast] + 0.00152104 prot_P62100 [chloroplast] + 0.00138054 prot_P62109 [chloroplast] + 0.00172321 prot_P62113 [chloroplast] -> O2, oxygen [chloroplast] + 4 H+, proton [thylakoidLumen] + 2 Plastoquinol-9 [chloroplast]. photosystem II (EC 1.10.3.9), encoded by ATSah_0_CG10210 and ATSah_0_CG10340 and ATSah_0_CG10890 and ATSah_0_CG11090 and ATSah_0_1G15510 and ATSah_0_1G42560 and ATSah_0_1G60130 and ATSah_0_1G70900 and ATSah_0_2G15380 and ATSah_0_2G30860 and ATSah_0_3G30240 and ATSah_0_4G14820 and ATSah_0_5G64760 and AtCg00070 and AtCg00080 and AtCg00220 and AtCg00270 and AtCg00300 and AtCg00550 and AtCg00560 and AtCg00570 and AtCg00580 and AtCg00690 and AtCg00700.
- 2 H2O, water [chloroplast] + 4 H+, proton [chloroplast] + 4 Photon [chloroplast] + 2 Plastoquinone-9 [chloroplast] + 0.0101535 prot_G00236 [chloroplast] + 0.00851752 prot_G00247 [chloroplast] + 0.0043989 prot_G00294 [chloroplast] + 0.00585607 prot_G00357 [chloroplast] + 0.00411388 prot_G00602 [chloroplast] + 0.00354605 prot_G00645 [chloroplast] + 0.00334461 prot_G00899 [chloroplast] + 0.00747528 prot_G01087 [chloroplast] + 0.0106338 prot_G01424 [chloroplast] + 0.0033811 prot_G01673 [chloroplast] + 0.0115563 prot_G01681 [chloroplast] + 0.0170967 prot_G01712 [chloroplast] + 0.0266649 prot_G01748 [chloroplast] + 0.0144323 prot_P56761 [chloroplast] + 0.00342562 prot_P56779 [chloroplast] + 0.00150243 prot_P56781 [chloroplast] + 0.0025454 prot_P56782 [chloroplast] + 0.00239724 prot_P56790 [chloroplast] + 0.00163125 prot_P60129 [chloroplast] + 0.00139477 prot_P61839 [chloroplast] + 0.00161446 prot_P62095 [chloroplast] + 0.00152104 prot_P62100 [chloroplast] + 0.00138054 prot_P62109 [chloroplast] + 0.00172321 prot_P62113 [chloroplast] -> O2, oxygen [chloroplast] + 4 H+, proton [thylakoidLumen] + 2 Plastoquinol-9 [chloroplast]. photosystem II (EC 1.10.3.9), encoded by ATSah_0_CG10210 and ATSah_0_CG10340 and ATSah_0_CG10880 and ATSah_0_CG11100 and ATSah_0_1G15510 and ATSah_0_1G42560 and ATSah_0_1G60130 and ATSah_0_1G70900 and ATSah_0_2G15380 and ATSah_0_2G30860 and ATSah_0_3G30240 and ATSah_0_4G14820 and ATSah_0_5G64760 and AtCg00070 and AtCg00080 and AtCg00220 and AtCg00270 and AtCg00300 and AtCg00550 and AtCg00560 and AtCg00570 and AtCg00580 and AtCg00690 and AtCg00700.
- 2 H2O, water [chloroplast] + 4 H+, proton [chloroplast] + 4 Photon [chloroplast] + 2 Plastoquinone-9 [chloroplast] + 0.0101535 prot_G00236 [chloroplast] + 0.00851752 prot_G00247 [chloroplast] + 0.0043989 prot_G00294 [chloroplast] + 0.00585607 prot_G00357 [chloroplast] + 0.00411388 prot_G00602 [chloroplast] + 0.00354605 prot_G00645 [chloroplast] + 0.00334461 prot_G00899 [chloroplast] + 0.00747528 prot_G01087 [chloroplast] + 0.0106338 prot_G01424 [chloroplast] + 0.0170967 prot_G01637 [chloroplast] + 0.0033811 prot_G01701 [chloroplast] + 0.0118793 prot_G01704 [chloroplast] + 0.0266649 prot_G01722 [chloroplast] + 0.0144323 prot_P56761 [chloroplast] + 0.00342562 prot_P56779 [chloroplast] + 0.00150243 prot_P56781 [chloroplast] + 0.0025454 prot_P56782 [chloroplast] + 0.00239724 prot_P56790 [chloroplast] + 0.00163125 prot_P60129 [chloroplast] + 0.00139477 prot_P61839 [chloroplast] + 0.00161446 prot_P62095 [chloroplast] + 0.00152104 prot_P62100 [chloroplast] + 0.00138054 prot_P62109 [chloroplast] + 0.00172321 prot_P62113 [chloroplast] -> O2, oxygen [chloroplast] + 4 H+, proton [thylakoidLumen] + 2 Plastoquinol-9 [chloroplast]. photosystem II (EC 1.10.3.9), encoded by ATSah_0_CG10040 and ATSah_0_CG10620 and ATSah_0_CG10890 and ATSah_0_CG10980 and ATSah_0_1G15510 and ATSah_0_1G42560 and ATSah_0_1G60130 and ATSah_0_1G70900 and ATSah_0_2G15380 and ATSah_0_2G30860 and ATSah_0_3G30240 and ATSah_0_4G14820 and ATSah_0_5G64760 and AtCg00070 and AtCg00080 and AtCg00220 and AtCg00270 and AtCg00300 and AtCg00550 and AtCg00560 and AtCg00570 and AtCg00580 and AtCg00690 and AtCg00700.

Subsystem: Water-water cycle